model_Tgondii_sampler (BioSystemsUM/merlinv4_paper): Metabolic pathways (part 1 of 4)
Organism: Toxoplasma gondii ME49
700 reactions and 485 genes.

reaction | equation | compartment | EC | gene rule | PMID
R01759__in: L-Arabitol + NADP+ <=> L-Arabinose + NADPH + H+ | NADP+ + L-Arabitol <-> L-Arabinose + H+ + NADPH | inside | 1.1.1.21 | TGME49_270100 or TGME49_281620 | -
R01758__in: L-Arabitol + NAD+ <=> L-Arabinose + NADH + H+ | NAD+ + L-Arabitol <-> L-Arabinose + H+ + NADH | inside | 1.1.1.21 | TGME49_270100 or TGME49_281620 | -
R01678__in: Lactose + H2O <=> alpha-D-Glucose + D-Galactose | H2O + Lactose <-> alpha-D-Glucose + D-Galactose | inside | 3.2.1.23, 3.2.1.108 | TGME49_320588 | -
R05549__in: D-Gal alpha 1->6D-Gal alpha 1->6D-Glucose + H2O <=> D-Galactose + Melibiose | H2O + D-Gal alpha 1->6D-Gal alpha 1->6D-Glucose <-> Melibiose + D-Galactose | inside | 3.2.1.22 | TGME49_254880 | -
R03634__in: Stachyose + H2O <=> Raffinose + D-Galactose | H2O + Stachyose <-> D-Galactose + Raffinose | inside | 3.2.1.22 | TGME49_254880 | -
R01095__in: D-Galactose + NADPH + H+ <=> Galactitol + NADP+ | H+ + NADPH + D-Galactose <-> NADP+ + Galactitol | inside | 1.1.1.21 | TGME49_270100 or TGME49_281620 | -
R01093__in: D-Galactose + NADH + H+ <=> Galactitol + NAD+ | H+ + D-Galactose + NADH <-> NAD+ + Galactitol | inside | 1.1.1.21 | TGME49_281620 or TGME49_270100 | -
R03355__in: Lactosylceramide + H2O <=> Glucosylceramide + D-Galactose | H2O + Lactosylceramide <-> Glucosylceramide + D-Galactose | inside | 3.2.1.23 | TGME49_320588 | -
R01101__in: Melibiose + H2O <=> D-Galactose + D-Glucose | H2O + Melibiose <-> D-Glucose + D-Galactose | inside | 3.2.1.22 | TGME49_254880 | -
R00299__in: ATP + D-Glucose <=> ADP + D-Glucose 6-phosphate | ATP + D-Glucose <-> D-Glucose 6-phosphate + ADP | inside | 2.7.1.2, 2.7.1.1 | TGME49_265450 | -
R00771__in: D-Glucose 6-phosphate <=> D-Fructose 6-phosphate | D-Glucose 6-phosphate <-> D-Fructose 6-phosphate | inside | 5.3.1.9 | TGME49_283790 or GPI [TGME49_283780] | -
R00762__in: D-Fructose 1,6-bisphosphate + H2O <=> D-Fructose 6-phosphate + Orthophosphate | H2O + D-Fructose 1,6-bisphosphate <-> D-Fructose 6-phosphate + Orthophosphate | inside | 3.1.3.11 | TGME49_247510 or TGME49_205380 | -
R00760__in: ATP + D-Fructose <=> ADP + D-Fructose 6-phosphate | ATP + D-Fructose <-> ADP + D-Fructose 6-phosphate | inside | 2.7.1.1, 2.7.1.4 | TGME49_265450 | -
R01067__in: D-Fructose 6-phosphate + D-Glyceraldehyde 3-phosphate <=> D-Erythrose 4-phosphate + D-Xylulose 5-phosphate | D-Fructose 6-phosphate + D-Glyceraldehyde 3-phosphate <-> D-Xylulose 5-phosphate + D-Erythrose 4-phosphate | inside | 2.2.1.1 | TGME49_318310 | -
R01529__in: D-Ribulose 5-phosphate <=> D-Xylulose 5-phosphate | D-Ribulose 5-phosphate <-> D-Xylulose 5-phosphate | inside | 5.1.3.1 | TGME49_247670 | -
R01641__in: Sedoheptulose 7-phosphate + D-Glyceraldehyde 3-phosphate <=> D-Ribose 5-phosphate + D-Xylulose 5-phosphate | Sedoheptulose 7-phosphate + D-Glyceraldehyde 3-phosphate <-> D-Xylulose 5-phosphate + D-Ribose 5-phosphate | inside | 2.2.1.1 | TGME49_318310 | -
R01051__in: ATP + D-Ribose <=> ADP + D-Ribose 5-phosphate | D-Ribose + ATP <-> ADP + D-Ribose 5-phosphate | inside | 2.7.1.15 | TGME49_305030 | -
R01056__in: D-Ribose 5-phosphate <=> D-Ribulose 5-phosphate | D-Ribose 5-phosphate <-> D-Ribulose 5-phosphate | inside | 5.3.1.6 | TGME49_239310 | -
R01528__in: 6-Phospho-D-gluconate + NADP+ <=> D-Ribulose 5-phosphate + CO2 + NADPH + H+ | NADP+ + 6-Phospho-D-gluconate <-> H+ + NADPH + D-Ribulose 5-phosphate + CO2 | inside | 1.1.1.44, 1.1.1.351 | TGME49_307850 or TGME49_242600 | -
R01054__in: ADP-ribose + H2O <=> AMP + D-Ribose 5-phosphate | ADP-ribose + H2O <-> AMP + D-Ribose 5-phosphate | inside | 3.6.1.53, 3.6.1.21, 3.6.1.13 | TGME49_282190 or TGME49_247220 | -
R01057__in: alpha-D-Ribose 1-phosphate <=> D-Ribose 5-phosphate | alpha-D-Ribose 1-phosphate <-> D-Ribose 5-phosphate | inside | 5.4.2.7, 5.4.2.2 | GPM2 [TGME49_318580] or GPM1 [TGME49_285980] or GPM2 [TGME49_318580] | -
R10089__in: D-Ribose 5-phosphate + D-Glyceraldehyde 3-phosphate + L-Glutamine <=> Pyridoxal phosphate + L-Glutamate + 3 H2O + Orthophosphate | D-Ribose 5-phosphate + D-Glyceraldehyde 3-phosphate + L-Glutamine <-> L-Glutamate + 3 H2O + Pyridoxal phosphate + Orthophosphate | inside | 4.3.3.6 | TGME49_281490 or TGME49_237140 | -
R00734__in: L-Tyrosine + 2-Oxoglutarate <=> 3-(4-Hydroxyphenyl)pyruvate + L-Glutamate | L-Tyrosine + 2-Oxoglutarate <-> L-Glutamate + 3-(4-Hydroxyphenyl)pyruvate | inside | 2.6.1.57, 2.6.1.5, 2.6.1.1, 2.6.1.9 | TGME49_310680 or TGME49_314295 or TGME49_248600 | -
R00573__in: ATP + UTP + L-Glutamine + H2O <=> ADP + Orthophosphate + CTP + L-Glutamate | H2O + UTP + ATP + L-Glutamine <-> L-Glutamate + ADP + Orthophosphate + CTP | inside | 6.3.4.2 | TGME49_299210 | -
R02237__in: ATP + Dihydropteroate + L-Glutamate <=> ADP + Orthophosphate + Dihydrofolate | L-Glutamate + ATP + Dihydropteroate <-> ADP + Dihydrofolate + Orthophosphate | inside | 6.3.2.17, 6.3.2.12 | TGME49_271350 | -
R02433__in: L-Cysteate + 2-Oxoglutarate <=> 3-Sulfopyruvate + L-Glutamate | L-Cysteate + 2-Oxoglutarate <-> L-Glutamate + 3-Sulfopyruvate | inside | 2.6.1.1 | TGME49_314295 or TGME49_248600 | -
R01214__in: L-Valine + 2-Oxoglutarate <=> 3-Methyl-2-oxobutanoic acid + L-Glutamate | 2-Oxoglutarate + L-Valine <-> L-Glutamate + 3-Methyl-2-oxobutanoic acid | inside | 2.6.1.42, 2.6.1.6 | TGME49_297850 | -
R00895__in: L-Cysteine + 2-Oxoglutarate <=> Mercaptopyruvate + L-Glutamate | L-Cysteine + 2-Oxoglutarate <-> L-Glutamate + Mercaptopyruvate | inside | 2.6.1.1, 2.6.1.3 | TGME49_248600 or TGME49_314295 | -
R10993__in: ATP + L-Glutamate + (S)-2-Aminobutanoate <=> ADP + Orthophosphate + gamma-L-Glutamyl-L-2-aminobutyrate | L-Glutamate + ATP + (S)-2-Aminobutanoate <-> ADP + gamma-L-Glutamyl-L-2-aminobutyrate + Orthophosphate | inside | 6.3.2.2 | TGME49_221360 or TGME49_232590 | -
R10994__in: ATP + gamma-L-Glutamyl-L-2-aminobutyrate + Glycine <=> ADP + Orthophosphate + Ophthalmate | Glycine + gamma-L-Glutamyl-L-2-aminobutyrate + ATP <-> Ophthalmate + ADP + Orthophosphate | inside | 6.3.2.3 | TGME49_226800 | -
R05085__in: O-Phospho-4-hydroxy-L-threonine + 2-Oxoglutarate <=> 2-Oxo-3-hydroxy-4-phosphobutanoate + L-Glutamate | O-Phospho-4-hydroxy-L-threonine + 2-Oxoglutarate <-> L-Glutamate + 2-Oxo-3-hydroxy-4-phosphobutanoate | inside | 2.6.1.52 | TGME49_218780 | -
R00243__in: L-Glutamate + NAD+ + H2O <=> 2-Oxoglutarate + Ammonia + NADH + H+ | L-Glutamate + H2O + NAD+ <-> H+ + Ammonia + NADH + 2-Oxoglutarate | inside | 1.4.1.2, 1.4.1.3, 1.4.1.14 | TGME49_249390 | -
R08549__in: 2-Oxoglutarate + CoA + NAD+ <=> Succinyl-CoA + CO2 + NADH + H+ | NAD+ + 2-Oxoglutarate + CoA <-> H+ + NADH + Succinyl-CoA + CO2 | inside | 1.2.4.2, 2.3.1.61, 1.8.1.4 | TGME49_244200 or TGME49_202120 or TGME49_201900 or PDHE3I [TGME49_305980] or TGME49_219550 or TGME49_285680 or PDHE3II [TGME49_206470] | -
R00830__in: Succinyl-CoA + Glycine <=> 5-Aminolevulinate + CoA + CO2 | Glycine + Succinyl-CoA <-> 5-Aminolevulinate + CO2 + CoA | inside | 2.3.1.37 | TGME49_258690 | -
R00036__in: 2 5-Aminolevulinate <=> Porphobilinogen + 2 H2O | 2 5-Aminolevulinate <-> 2 H2O + Porphobilinogen | inside | 4.2.1.24 | PBGS [TGME49_253900] | -
R00084__in: 4 Porphobilinogen + H2O <=> Hydroxymethylbilane + 4 Ammonia | H2O + 4 Porphobilinogen <-> 4 Ammonia + Hydroxymethylbilane | inside | 2.5.1.61 | TGME49_271420 | -
R03166__in: Hydroxymethylbilane <=> Uroporphyrinogen I + H2O | Hydroxymethylbilane <-> H2O + Uroporphyrinogen I | inside | - | - | -
R04972__in: Uroporphyrinogen I <=> Coproporphyrinogen I + 4 CO2 | Uroporphyrinogen I <-> Coproporphyrinogen I + 4 CO2 | inside | 4.1.1.37 | TGME49_289940 | -
R03165__in: Hydroxymethylbilane <=> Uroporphyrinogen III + H2O | Hydroxymethylbilane <-> Uroporphyrinogen III + H2O | inside | 4.2.1.75 | TGME49_264200 | -
R03197__in: Uroporphyrinogen III <=> Coproporphyrinogen III + 4 CO2 | Uroporphyrinogen III <-> 4 CO2 + Coproporphyrinogen III | inside | 4.1.1.37 | TGME49_289940 | -
R03220__in: Coproporphyrinogen III + Oxygen <=> Protoporphyrinogen IX + 2 CO2 + 2 H2O | Oxygen + Coproporphyrinogen III <-> 2 H2O + Protoporphyrinogen IX + 2 CO2 | inside | 1.3.3.3 | TGME49_223020 | -
R03222__in: Protoporphyrinogen IX + 3 Oxygen <=> Protoporphyrin + 3 Hydrogen peroxide | 3 Oxygen + Protoporphyrinogen IX <-> Protoporphyrin + 3 Hydrogen peroxide | inside | 1.3.3.4 | TGME49_272490 | -
R00310__in: Protoporphyrin + Fe2+ <=> Heme + 2 H+ | Protoporphyrin + Fe2+ <-> Heme + 2 H+ | inside | 4.99.1.1 | TGME49_258650 | -
R07411__in: Heme + H2O + trans,trans-Farnesyl diphosphate <=> Heme O + Diphosphate | H2O + Heme + trans,trans-Farnesyl diphosphate <-> Diphosphate + Heme O | inside | 2.5.1.141 | TGME49_206310 | -
R00405__in: ATP + Succinate + CoA <=> ADP + Orthophosphate + Succinyl-CoA | ATP + Succinate + CoA <-> ADP + Orthophosphate + Succinyl-CoA | inside | 6.2.1.5 | TGME49_309752 and SCSA [TGME49_290600] | -
R00829__in: Succinyl-CoA + Acetyl-CoA <=> CoA + 3-Oxoadipyl-CoA | Succinyl-CoA + Acetyl-CoA <-> 3-Oxoadipyl-CoA + CoA | inside | 2.3.1.174, 2.3.1.16 | TGME49_273740 | -
R06941__in: (3S)-3-Hydroxyadipyl-CoA + NAD+ <=> 3-Oxoadipyl-CoA + NADH + H+ | (3S)-3-Hydroxyadipyl-CoA + NAD+ <-> 3-Oxoadipyl-CoA + H+ + NADH | inside | 1.1.1.35, 1.1.1.157 | TGME49_232090 | -
R00248__in: L-Glutamate + NADP+ + H2O <=> 2-Oxoglutarate + Ammonia + NADPH + H+ | L-Glutamate + H2O + NADP+ <-> H+ + Ammonia + NADPH + 2-Oxoglutarate | inside | 1.4.1.4, 1.4.1.3, 1.4.1.13 | TGME49_293180 | -
R03243__in: L-Histidinol phosphate + 2-Oxoglutarate <=> 3-(Imidazol-4-yl)-2-oxopropyl phosphate + L-Glutamate | L-Histidinol phosphate + 2-Oxoglutarate <-> L-Glutamate + 3-(Imidazol-4-yl)-2-oxopropyl phosphate | inside | 2.6.1.9 | TGME49_310680 | -
R00894__in: ATP + L-Glutamate + L-Cysteine <=> ADP + Orthophosphate + gamma-L-Glutamyl-L-cysteine | L-Glutamate + ATP + L-Cysteine <-> ADP + gamma-L-Glutamyl-L-cysteine + Orthophosphate | inside | 6.3.2.2 | TGME49_221360 or TGME49_232590 | -
R00497__in: ATP + gamma-L-Glutamyl-L-cysteine + Glycine <=> ADP + Orthophosphate + Glutathione | Glycine + ATP + gamma-L-Glutamyl-L-cysteine <-> ADP + Orthophosphate + Glutathione | inside | 6.3.2.3 | TGME49_226800 | -
R02530__in: (R)-S-Lactoylglutathione <=> Glutathione + Methylglyoxal | (R)-S-Lactoylglutathione <-> Methylglyoxal + Glutathione | inside | 4.4.1.5 | TGME49_248400 | -
R06982__in: Glutathione + Formaldehyde <=> S-(Hydroxymethyl)glutathione | Formaldehyde + Glutathione <-> S-(Hydroxymethyl)glutathione | inside | 4.4.1.22 | - | -
R06983__in: S-(Hydroxymethyl)glutathione + NAD+ <=> S-Formylglutathione + NADH + H+ | NAD+ + S-(Hydroxymethyl)glutathione <-> H+ + S-Formylglutathione + NADH | inside | 1.1.1.284 | TGME49_311780 | -
R00274__in: Hydrogen peroxide + 2 Glutathione <=> Glutathione disulfide + 2 H2O | Hydrogen peroxide + 2 Glutathione <-> Glutathione disulfide + 2 H2O | inside | 1.11.1.9 | TPX1 [TGME49_266120] | -
R00115__in: 2 Glutathione + NADP+ <=> Glutathione disulfide + NADPH + H+ | NADP+ + 2 Glutathione <-> Glutathione disulfide + H+ + NADPH | inside | 1.8.1.7 | TGME49_246920 or TGME49_219130 or TGME49_219125 | -
R12578__in: 2 Glutathione + ROOH <=> Glutathione disulfide + H2O + ROH | ROOH + 2 Glutathione <-> Glutathione disulfide + H2O + ROH | inside | 1.11.1.27 | TGME49_309210 or TGME49_286630 | -
R01736__in: (R)-S-Lactoylglutathione + H2O <=> Glutathione + (R)-Lactate | H2O + (R)-S-Lactoylglutathione <-> (R)-Lactate + Glutathione | inside | 3.1.2.6 | TGME49_281630 | -
R00900__in: L-Cysteine + Glutathione + NADP+ <=> S-Glutathionyl-L-cysteine + NADPH | NADP+ + L-Cysteine + Glutathione <-> S-Glutathionyl-L-cysteine + NADPH | inside | 1.8.1.10, 1.8.1.9 | TGME49_309730 | -
R03522__in: RX + Glutathione <=> Halide + R-S-Glutathione | RX + Glutathione <-> R-S-Glutathione + Halide | inside | 2.5.1.18 | TGME49_240560 | -
R00704__in: (R)-Lactate + NAD+ <=> Pyruvate + NADH + H+ | NAD+ + (R)-Lactate <-> H+ + NADH + Pyruvate | inside | 1.1.1.28 | TGME49_246080 | -
R00430__in: GTP + Pyruvate <=> GDP + Phosphoenolpyruvate | GTP + Pyruvate <-> Phosphoenolpyruvate + GDP | inside | 2.7.1.40 | PYKII [TGME49_299070] or PYKI [TGME49_256760] | -
R00341__in: ATP + Oxaloacetate <=> ADP + Phosphoenolpyruvate + CO2 | ATP + Oxaloacetate <-> Phosphoenolpyruvate + ADP + CO2 | inside | 4.1.1.49 | TGME49_289930 or TGME49_289650 | -
R01858__in: dGTP + Pyruvate <=> dGDP + Phosphoenolpyruvate | Pyruvate + dGTP <-> Phosphoenolpyruvate + dGDP | inside | 2.7.1.40 | PYKII [TGME49_299070] or PYKI [TGME49_256760] | -
R00658__in: 2-Phospho-D-glycerate <=> Phosphoenolpyruvate + H2O | 2-Phospho-D-glycerate <-> Phosphoenolpyruvate + H2O | inside | 4.2.1.11 | TGME49_268850 or TGME49_268860 | -
R01826__in: Phosphoenolpyruvate + D-Erythrose 4-phosphate + H2O <=> 2-Dehydro-3-deoxy-D-arabino-heptonate 7-phosphate + Orthophosphate | Phosphoenolpyruvate + H2O + D-Erythrose 4-phosphate <-> 2-Dehydro-3-deoxy-D-arabino-heptonate 7-phosphate + Orthophosphate | inside | 2.5.1.54 | TGME49_221260 | -
R03083__in: 2-Dehydro-3-deoxy-D-arabino-heptonate 7-phosphate <=> 3-Dehydroquinate + Orthophosphate | 2-Dehydro-3-deoxy-D-arabino-heptonate 7-phosphate <-> 3-Dehydroquinate + Orthophosphate | inside | 4.2.3.4 | TGME49_307040 | -
R01138__in: dATP + Pyruvate <=> dADP + Phosphoenolpyruvate | dATP + Pyruvate <-> Phosphoenolpyruvate + dADP | inside | 2.7.1.40 | PYKI [TGME49_256760] or PYKII [TGME49_299070] | -
R00200__in: ATP + Pyruvate <=> ADP + Phosphoenolpyruvate | ATP + Pyruvate <-> Phosphoenolpyruvate + ADP | inside | 2.7.1.40 | PYKII [TGME49_299070] or PYKI [TGME49_256760] | -
R01137__in: ATP + dADP <=> ADP + dATP | dADP + ATP <-> ADP + dATP | inside | 2.7.4.6 | TGME49_295350 or TGME49_230460 or TGME49_307603 or TGME49_257740 or TGME49_202210 or TGME49_269035 | -
R01548__in: dATP + Cytidine <=> dADP + CMP | dATP + Cytidine <-> CMP + dADP | inside | 2.7.1.48 | TGME49_316700 | -
R02017__in: dADP + Thioredoxin disulfide + H2O <=> Thioredoxin + ADP | H2O + dADP + Thioredoxin disulfide <-> ADP + Thioredoxin | inside | 1.17.4.1 | TGME49_294610 or TGME49_207060 or TGME49_294640 | -
R02024__in: dCDP + Thioredoxin disulfide + H2O <=> Thioredoxin + CDP | H2O + dCDP + Thioredoxin disulfide <-> CDP + Thioredoxin | inside | 1.17.4.1 | TGME49_294610 or TGME49_294640 or TGME49_207060 | -
R01018__in: CTP + Dolichol <=> CDP + Dolichyl phosphate | CTP + Dolichol <-> Dolichyl phosphate + CDP | inside | 2.7.1.108 | TGME49_271170 | -
R01009__in: GDP-mannose + Dolichyl phosphate <=> GDP + Dolichyl phosphate D-mannose | GDP-mannose + Dolichyl phosphate <-> Dolichyl phosphate D-mannose + GDP | inside | 2.4.1.83 | TGME49_277970 | -
R01005__in: UDP-glucose + Dolichyl phosphate <=> UDP + Dolichyl beta-D-glucosyl phosphate | Dolichyl phosphate + UDP-glucose <-> UDP + Dolichyl beta-D-glucosyl phosphate | inside | 2.4.1.117 | TGME49_216540 | -
R00570__in: ATP + CDP <=> ADP + CTP | ATP + CDP <-> ADP + CTP | inside | 2.7.4.6 | TGME49_307603 or TGME49_295350 or TGME49_230460 or TGME49_257740 or TGME49_202210 or TGME49_269035 | -
R00571__in: ATP + UTP + Ammonia <=> ADP + Orthophosphate + CTP | UTP + Ammonia + ATP <-> ADP + Orthophosphate + CTP | inside | 6.3.4.2 | TGME49_299210 | -
R02590__in: CTP + N-Trimethyl-2-aminoethylphosphonate <=> Diphosphate + CMP-N-trimethyl-2-aminoethylphosphonate | N-Trimethyl-2-aminoethylphosphonate + CTP <-> Diphosphate + CMP-N-trimethyl-2-aminoethylphosphonate | inside | 2.7.7.15 | TGME49_216930 | -
R04922__in: CMP-N-trimethyl-2-aminoethylphosphonate + 1,2-Diacyl-sn-glycerol <=> CMP + Diacylglyceryl-N-trimethyl-2-aminoethylphosphonate | 1,2-Diacyl-sn-glycerol + CMP-N-trimethyl-2-aminoethylphosphonate <-> CMP + Diacylglyceryl-N-trimethyl-2-aminoethylphosphonate | inside | 2.7.8.2 | TGME49_261760 | -
R05633__in: 2-C-Methyl-D-erythritol 4-phosphate + CTP <=> 4-(Cytidine 5'-diphospho)-2-C-methyl-D-erythritol + Diphosphate | 2-C-Methyl-D-erythritol 4-phosphate + CTP <-> Diphosphate + 4-(Cytidine 5'-diphospho)-2-C-methyl-D-erythritol | inside | 2.7.7.60 | TGME49_306260 | -
R05634__in: 4-(Cytidine 5'-diphospho)-2-C-methyl-D-erythritol + ATP <=> 2-Phospho-4-(cytidine 5'-diphospho)-2-C-methyl-D-erythritol + ADP | 4-(Cytidine 5'-diphospho)-2-C-methyl-D-erythritol + ATP <-> 2-Phospho-4-(cytidine 5'-diphospho)-2-C-methyl-D-erythritol + ADP | inside | 2.7.1.148 | TGME49_306550 | -
R05637__in: 2-Phospho-4-(cytidine 5'-diphospho)-2-C-methyl-D-erythritol <=> 2-C-Methyl-D-erythritol 2,4-cyclodiphosphate + CMP | 2-Phospho-4-(cytidine 5'-diphospho)-2-C-methyl-D-erythritol <-> CMP + 2-C-Methyl-D-erythritol 2,4-cyclodiphosphate | inside | 4.6.1.12 | TGME49_255690 | -
R08689__in: 2-C-Methyl-D-erythritol 2,4-cyclodiphosphate + 2 Reduced ferredoxin <=> 1-Hydroxy-2-methyl-2-butenyl 4-diphosphate + H2O + 2 Oxidized ferredoxin | 2 Reduced ferredoxin + 2-C-Methyl-D-erythritol 2,4-cyclodiphosphate <-> H2O + 2 Oxidized ferredoxin + 1-Hydroxy-2-methyl-2-butenyl 4-diphosphate | inside | 1.17.7.1 | TGME49_262430 | -
R05884__in: 1-Hydroxy-2-methyl-2-butenyl 4-diphosphate + 2 Reduced ferredoxin + 2 H+ <=> Isopentenyl diphosphate + 2 Oxidized ferredoxin + H2O | 2 H+ + 2 Reduced ferredoxin + 1-Hydroxy-2-methyl-2-butenyl 4-diphosphate <-> 2 Oxidized ferredoxin + H2O + Isopentenyl diphosphate | inside | 1.17.7.4 | TGME49_227420 | -
R02003__in: Geranyl diphosphate + Isopentenyl diphosphate <=> Diphosphate + trans,trans-Farnesyl diphosphate | Isopentenyl diphosphate + Geranyl diphosphate <-> Diphosphate + trans,trans-Farnesyl diphosphate | inside | 2.5.1.10 | TGME49_224490 | -
R01658__in: Dimethylallyl diphosphate + Isopentenyl diphosphate <=> Diphosphate + Geranyl diphosphate | Dimethylallyl diphosphate + Isopentenyl diphosphate <-> Diphosphate + Geranyl diphosphate | inside | 2.5.1.1 | TGME49_224490 | -
R01799__in: CTP + Phosphatidate <=> Diphosphate + CDP-diacylglycerol | Phosphatidate + CTP <-> Diphosphate + CDP-diacylglycerol | inside | 2.7.7.41 | TGME49_281980 or TGME49_314680 or TGME49_263785 or TGME49_314690 | -
R01802__in: CDP-diacylglycerol + myo-Inositol <=> CMP + 1-Phosphatidyl-D-myo-inositol | myo-Inositol + CDP-diacylglycerol <-> CMP + 1-Phosphatidyl-D-myo-inositol | inside | 2.7.8.11 | TGME49_207710 | -
R03332__in: 1-Phosphatidyl-D-myo-inositol + H2O <=> Inositol 1-phosphate + 1,2-Diacyl-sn-glycerol | H2O + 1-Phosphatidyl-D-myo-inositol <-> Inositol 1-phosphate + 1,2-Diacyl-sn-glycerol | inside | 3.1.4.11, 4.6.1.13, 3.1.4.3 | PIPLC [TGME49_248830] | -
R02239__in: Phosphatidate + H2O <=> 1,2-Diacyl-sn-glycerol + Orthophosphate | H2O + Phosphatidate <-> 1,2-Diacyl-sn-glycerol + Orthophosphate | inside | 3.1.3.81, 3.1.3.4 | TGME49_230690 or TGME49_247360 | -
R02251__in: Triacylglycerol + CoA <=> 1,2-Diacyl-sn-glycerol + Acyl-CoA | Triacylglycerol + CoA <-> 1,2-Diacyl-sn-glycerol + Acyl-CoA | inside | 2.3.1.20 | TGME49_232730 | -
R06517__in: Acyl-CoA + Sphinganine <=> CoA + Dihydroceramide | Sphinganine + Acyl-CoA <-> Dihydroceramide + CoA | inside | 2.3.1.297, 2.3.1.298, 2.3.1.299, 2.3.1.291, 2.3.1.24 | TGME49_283710 or TGME49_316450 | -
R06519__in: Dihydroceramide + 2 Ferrocytochrome b5 + Oxygen + 2 H+ <=> N-Acylsphingosine + 2 Ferricytochrome b5 + 2 H2O | Oxygen + 2 H+ + 2 Ferrocytochrome b5 + Dihydroceramide <-> 2 H2O + 2 Ferricytochrome b5 + N-Acylsphingosine | inside | 1.14.19.17 | TGME49_237200 | -
R01496__in: Acyl-CoA + Sphingosine <=> CoA + N-Acylsphingosine | Sphingosine + Acyl-CoA <-> N-Acylsphingosine + CoA | inside | 2.3.1.297, 2.3.1.298, 2.3.1.299, 2.3.1.291, 2.3.1.24 | TGME49_283710 or TGME49_316450 | -
R02541__in: Sphingomyelin + H2O <=> N-Acylsphingosine + Choline phosphate | H2O + Sphingomyelin <-> Choline phosphate + N-Acylsphingosine | inside | 3.1.4.12 | TGME49_226072 or TGME49_249030 | -
R08969__in: N-Acylsphingosine + Phosphatidylcholine <=> Sphingomyelin + 1,2-Diacyl-sn-glycerol | N-Acylsphingosine + Phosphatidylcholine <-> 1,2-Diacyl-sn-glycerol + Sphingomyelin | inside | 2.7.8.27 | TGME49_246490 | -
R02250__in: Triacylglycerol + H2O <=> 1,2-Diacyl-sn-glycerol + Fatty acid | H2O + Triacylglycerol <-> Fatty acid + 1,2-Diacyl-sn-glycerol | inside | 3.1.1.3 | TGME49_238200 or TGME49_293240 or TGME49_250360 or TGME49_305140 | -
R02687__in: 1,2-Diacyl-sn-glycerol + H2O <=> 1-Acylglycerol + Fatty acid | H2O + 1,2-Diacyl-sn-glycerol <-> Fatty acid + 1-Acylglycerol | inside | 3.1.1.3 | TGME49_305140 or TGME49_250360 or TGME49_238200 or TGME49_293240 | -
R04920__in: CMP-2-aminoethylphosphonate + 1,2-Diacyl-sn-glycerol <=> CMP + Diacylglyceryl-2-aminoethylphosphonate | 1,2-Diacyl-sn-glycerol + CMP-2-aminoethylphosphonate <-> CMP + Diacylglyceryl-2-aminoethylphosphonate | inside | 2.7.8.1 | TGME49_261760 | -
R03435__in: 1-Phosphatidyl-D-myo-inositol 4,5-bisphosphate + H2O <=> D-myo-Inositol 1,4,5-trisphosphate + 1,2-Diacyl-sn-glycerol | H2O + 1-Phosphatidyl-D-myo-inositol 4,5-bisphosphate <-> D-myo-Inositol 1,4,5-trisphosphate + 1,2-Diacyl-sn-glycerol | inside | 3.1.4.11 | PIPLC [TGME49_248830] | -
R02057__in: CDP-ethanolamine + 1,2-Diacyl-sn-glycerol <=> CMP + Phosphatidylethanolamine | 1,2-Diacyl-sn-glycerol + CDP-ethanolamine <-> Phosphatidylethanolamine + CMP | inside | 2.7.8.1 | TGME49_261760 | -
R07376__in: Phosphatidylethanolamine + L-Serine <=> Phosphatidylserine + Ethanolamine | Phosphatidylethanolamine + L-Serine <-> Ethanolamine + Phosphatidylserine | inside | 2.7.8.29 | TGME49_261480 | -
R01468__in: ATP + Ethanolamine <=> ADP + Ethanolamine phosphate | ATP + Ethanolamine <-> ADP + Ethanolamine phosphate | inside | 2.7.1.82 | TGME49_265000 or TGME49_320630 | -
R01800__in: CDP-diacylglycerol + L-Serine <=> CMP + Phosphatidylserine | L-Serine + CDP-diacylglycerol <-> CMP + Phosphatidylserine | inside | 2.7.8.8 | TGME49_273540 | -
R02055__in: Phosphatidylserine <=> Phosphatidylethanolamine + CO2 | Phosphatidylserine <-> Phosphatidylethanolamine + CO2 | inside | 4.1.1.65 | TGME49_225550 | -
R02056__in: S-Adenosyl-L-methionine + Phosphatidylethanolamine <=> S-Adenosyl-L-homocysteine + Phosphatidyl-N-methylethanolamine | Phosphatidylethanolamine + S-Adenosyl-L-methionine <-> Phosphatidyl-N-methylethanolamine + S-Adenosyl-L-homocysteine | inside | 2.1.1.17 | TGME49_247920 | -
R03875__in: Protein lysine + S-Adenosyl-L-methionine <=> Protein N6-methyl-L-lysine + S-Adenosyl-L-homocysteine | Protein lysine + S-Adenosyl-L-methionine <-> Protein N6-methyl-L-lysine + S-Adenosyl-L-homocysteine | inside | 2.1.1.354, 2.1.1.355, 2.1.1.356, 2.1.1.357, 2.1.1.369, 2.1.1.372, 2.1.1.370, 2.1.1.371, 2.1.1.359, 2.1.1.367, 2.1.1.368, 2.1.1.361, 2.1.1.364, 2.1.1.360, 2.1.1.59, 2.1.1.60 | TGME49_269670 or TGME49_210270 or TGME49_231960 or SET1 [TGME49_226810] | -
R00650__in: S-Adenosyl-L-methionine + L-Homocysteine <=> S-Adenosyl-L-homocysteine + L-Methionine | S-Adenosyl-L-methionine + L-Homocysteine <-> L-Methionine + S-Adenosyl-L-homocysteine | inside | 2.1.1.10 | TGME49_257750 | -
R04866__in: S-Adenosyl-L-methionine + Protein N6-methyl-L-lysine <=> S-Adenosyl-L-homocysteine + Protein N6,N6-dimethyl-L-lysine | S-Adenosyl-L-methionine + Protein N6-methyl-L-lysine <-> Protein N6,N6-dimethyl-L-lysine + S-Adenosyl-L-homocysteine | inside | 2.1.1.354, 2.1.1.355, 2.1.1.356, 2.1.1.357, 2.1.1.372, 2.1.1.370, 2.1.1.371, 2.1.1.359, 2.1.1.368, 2.1.1.362, 2.1.1.360, 2.1.1.59, 2.1.1.60 | TGME49_269670 or TGME49_231960 or TGME49_210270 or SET1 [TGME49_226810] | -
R04867__in: S-Adenosyl-L-methionine + Protein N6,N6-dimethyl-L-lysine <=> S-Adenosyl-L-homocysteine + Protein N6,N6,N6-trimethyl-L-lysine | Protein N6,N6-dimethyl-L-lysine + S-Adenosyl-L-methionine <-> Protein N6,N6,N6-trimethyl-L-lysine + S-Adenosyl-L-homocysteine | inside | 2.1.1.354, 2.1.1.355, 2.1.1.356, 2.1.1.372, 2.1.1.359, 2.1.1.366, 2.1.1.360, 2.1.1.59, 2.1.1.60 | SET1 [TGME49_226810] or TGME49_231960 or TGME49_210270 or TGME49_269670 | -
R12657__in: S-Adenosyl-L-methionine + 3-Demethylubiquinol <=> S-Adenosyl-L-homocysteine + Ubiquinol | S-Adenosyl-L-methionine + 3-Demethylubiquinol <-> Ubiquinol + S-Adenosyl-L-homocysteine | inside | 2.1.1.64 | TGME49_266850 | -
R09737__in: S-Adenosyl-L-methionine + 2-Methoxy-6-all-trans-polyprenyl-1,4-benzoquinol <=> S-Adenosyl-L-homocysteine + 6-Methoxy-3-methyl-2-all-trans-polyprenyl-1,4-benzoquinol | 2-Methoxy-6-all-trans-polyprenyl-1,4-benzoquinol + S-Adenosyl-L-methionine <-> 6-Methoxy-3-methyl-2-all-trans-polyprenyl-1,4-benzoquinol + S-Adenosyl-L-homocysteine | inside | 2.1.1.201 | TGME49_295690 | -
R02144__in: S-Adenosyl-L-methionine + Carnosine <=> S-Adenosyl-L-homocysteine + beta-Alanyl-N(pi)-methyl-L-histidine | Carnosine + S-Adenosyl-L-methionine <-> S-Adenosyl-L-homocysteine + beta-Alanyl-N(pi)-methyl-L-histidine | inside | 2.1.1.22 | TGME49_301000 or TGME49_241150 | -
R00192__in: S-Adenosyl-L-homocysteine + H2O <=> Adenosine + L-Homocysteine | H2O + S-Adenosyl-L-homocysteine <-> Adenosine + L-Homocysteine | inside | 3.3.1.1 | TGME49_225050 | -
R01283__in: L-Homocysteine + H2O <=> Hydrogen sulfide + Ammonia + 2-Oxobutanoate | H2O + L-Homocysteine <-> 2-Oxobutanoate + Ammonia + Hydrogen sulfide | inside | 4.4.1.2 | TGME49_312930 | -
R10996__in: 2-Oxobutanoate + Thiamin diphosphate <=> 2-(alpha-Hydroxypropyl)thiamine diphosphate + CO2 | 2-Oxobutanoate + Thiamin diphosphate <-> 2-(alpha-Hydroxypropyl)thiamine diphosphate + CO2 | inside | 1.2.4.4 | TGME49_239490 or TGME49_292100 or TGME49_314400 | -
R01001__in: L-Cystathionine + H2O <=> L-Cysteine + Ammonia + 2-Oxobutanoate | H2O + L-Cystathionine <-> 2-Oxobutanoate + Ammonia + L-Cysteine | inside | 4.4.1.1 | TGME49_312930 | -
R07460__in: [Enzyme]-cysteine + L-Cysteine <=> [Enzyme]-S-sulfanylcysteine + L-Alanine | L-Cysteine + [Enzyme]-cysteine <-> L-Alanine + [Enzyme]-S-sulfanylcysteine | inside | 2.8.1.7 | TGME49_211090 or TGME49_216170 or TGME49_328400 or TGME49_300120 | -
R10124__in: Pimeloyl-[acyl-carrier protein] + L-Alanine <=> 8-Amino-7-oxononanoate + Acyl-carrier protein + CO2 | Pimeloyl-[acyl-carrier protein] + L-Alanine <-> Acyl-carrier protein + 8-Amino-7-oxononanoate + CO2 | inside | 2.3.1.47 | TGME49_290980 or TGME49_290970 | -
R10700__in: Hexadecanoyl-[acp] + CoA <=> Palmitoyl-CoA + Acyl-carrier protein | Hexadecanoyl-[acp] + CoA <-> Acyl-carrier protein + Palmitoyl-CoA | inside | 2.3.1.86 | TGME49_234460 | -
R01274__in: Palmitoyl-CoA + H2O <=> CoA + Hexadecanoic acid | H2O + Palmitoyl-CoA <-> Hexadecanoic acid + CoA | inside | 3.1.2.22, 3.1.2.2 | TGME49_262490 or TGME49_223510 | -
R01280__in: ATP + Hexadecanoic acid + CoA <=> AMP + Palmitoyl-CoA + Diphosphate | ATP + Hexadecanoic acid + CoA <-> Diphosphate + AMP + Palmitoyl-CoA | inside | 6.2.1.3 | TGME49_310080 or TGME49_243800 or TGME49_247760 or TGME49_297220 or TGME49_310150 | -
R01279__in: Palmitoyl-CoA + FAD <=> trans-Hexadec-2-enoyl-CoA + FADH2 | FAD + Palmitoyl-CoA <-> trans-Hexadec-2-enoyl-CoA + FADH2 | inside | 1.3.8.7, 1.3.8.8, 1.3.8.9, 1.3.3.6 | TGME49_247500 or TGME49_315480 | -
R04738__in: (S)-3-Hydroxyhexadecanoyl-CoA <=> trans-Hexadec-2-enoyl-CoA + H2O | (S)-3-Hydroxyhexadecanoyl-CoA <-> H2O + trans-Hexadec-2-enoyl-CoA | inside | 4.2.1.74, 4.2.1.17 | TGME49_242390 or TGME49_317705 | -
R01278__in: Palmitoyl-CoA + NADP+ <=> trans-Hexadec-2-enoyl-CoA + NADPH + H+ | NADP+ + Palmitoyl-CoA <-> H+ + trans-Hexadec-2-enoyl-CoA + NADPH | inside | 1.3.1.38, 1.3.1.8 | TGME49_289240 | -
R04355__in: Acetyl-[acyl-carrier protein] + Malonyl-[acyl-carrier protein] <=> Acetoacetyl-[acp] + CO2 + Acyl-carrier protein | Acetyl-[acyl-carrier protein] + Malonyl-[acyl-carrier protein] <-> Acyl-carrier protein + Acetoacetyl-[acp] + CO2 | inside | 2.3.1.179, 2.3.1.86, 2.3.1.85, 2.3.1.41 | TGME49_293590 | -
R04952__in: Butyryl-[acp] + Malonyl-[acyl-carrier protein] <=> 3-Oxohexanoyl-[acp] + CO2 + Acyl-carrier protein | Butyryl-[acp] + Malonyl-[acyl-carrier protein] <-> Acyl-carrier protein + 3-Oxohexanoyl-[acp] + CO2 | inside | 2.3.1.179, 2.3.1.86, 2.3.1.85, 2.3.1.41 | TGME49_293590 | -
R01624__in: Acetyl-CoA + Acyl-carrier protein <=> CoA + Acetyl-[acyl-carrier protein] | Acyl-carrier protein + Acetyl-CoA <-> Acetyl-[acyl-carrier protein] + CoA | inside | 2.3.1.86, 2.3.1.85, 2.3.1.38 | TGME49_234460 | -
R01626__in: Malonyl-CoA + Acyl-carrier protein <=> CoA + Malonyl-[acyl-carrier protein] | Acyl-carrier protein + Malonyl-CoA <-> Malonyl-[acyl-carrier protein] + CoA | inside | 2.3.1.86, 2.3.1.85, 2.3.1.39 | TGME49_225990 | -
R04968__in: Tetradecanoyl-[acp] + Malonyl-[acyl-carrier protein] <=> 3-Oxohexadecanoyl-[acp] + CO2 + Acyl-carrier protein | Tetradecanoyl-[acp] + Malonyl-[acyl-carrier protein] <-> 3-Oxohexadecanoyl-[acp] + Acyl-carrier protein + CO2 | inside | 2.3.1.179, 2.3.1.86, 2.3.1.85, 2.3.1.41 | TGME49_293590 | -
R12427__in: Octanoyl-[acp] + Lipoyl-carrier protein E2 <=> [Lipoyl-carrier protein E2]-N6-octanoyl-L-lysine + Acyl-carrier protein | Lipoyl-carrier protein E2 + Octanoyl-[acp] <-> Acyl-carrier protein + [Lipoyl-carrier protein E2]-N6-octanoyl-L-lysine | inside | 2.3.1.181 | TGME49_315640 or TGME49_231440 | -
R12428__in: Octanoyl-[acp] + Glycine cleavage system H <=> [Glycine cleavage system H]-N6-octanoyl-L-lysine + Acyl-carrier protein | Glycine cleavage system H + Octanoyl-[acp] <-> Acyl-carrier protein + [Glycine cleavage system H]-N6-octanoyl-L-lysine | inside | 2.3.1.181 | TGME49_315640 or TGME49_231440 | -
R10119__in: Glutaryl-[acp] methyl ester + Malonyl-[acyl-carrier protein] <=> 3-Ketopimeloyl-[acp] methyl ester + CO2 + Acyl-carrier protein | Malonyl-[acyl-carrier protein] + Glutaryl-[acp] methyl ester <-> 3-Ketopimeloyl-[acp] methyl ester + Acyl-carrier protein + CO2 | inside | 2.3.1.179, 2.3.1.41 | TGME49_293590 | -
R04726__in: Dodecanoyl-[acyl-carrier protein] + Malonyl-[acyl-carrier protein] <=> 3-Oxotetradecanoyl-[acp] + CO2 + Acyl-carrier protein | Malonyl-[acyl-carrier protein] + Dodecanoyl-[acyl-carrier protein] <-> Acyl-carrier protein + 3-Oxotetradecanoyl-[acp] + CO2 | inside | 2.3.1.179, 2.3.1.86, 2.3.1.85, 2.3.1.41 | TGME49_293590 | -
R04957__in: Hexanoyl-[acp] + Malonyl-[acyl-carrier protein] <=> 3-Oxooctanoyl-[acp] + CO2 + Acyl-carrier protein | Hexanoyl-[acp] + Malonyl-[acyl-carrier protein] <-> 3-Oxooctanoyl-[acp] + Acyl-carrier protein + CO2 | inside | 2.3.1.179, 2.3.1.86, 2.3.1.85, 2.3.1.41 | TGME49_293590 | -
R02768__in: Acyl-[acyl-carrier protein] + Malonyl-[acyl-carrier protein] <=> 3-Oxoacyl-[acyl-carrier protein] + CO2 + Acyl-carrier protein | Malonyl-[acyl-carrier protein] + Acyl-[acyl-carrier protein] <-> Acyl-carrier protein + 3-Oxoacyl-[acyl-carrier protein] + CO2 | inside | 2.3.1.179, 2.3.1.41 | TGME49_267730 or TGME49_293590 | -
R07251__in: 9 Malonyl-CoA + 11 NADPH + 10 H+ + S-Adenosyl-L-methionine + Acyl-carrier protein <=> Dihydromonacolin L-[acyl-carrier protein] + 9 CoA + 9 CO2 + 11 NADP+ + S-Adenosyl-L-homocysteine + 6 H2O | Acyl-carrier protein + 10 H+ + 9 Malonyl-CoA + 11 NADPH + S-Adenosyl-L-methionine <-> 6 H2O + Dihydromonacolin L-[acyl-carrier protein] + 11 NADP+ + S-Adenosyl-L-homocysteine + 9 CO2 + 9 CoA | inside | 2.3.1.161 | TGME49_326200 | -
R08769__in: 2-Polyprenyl-6-hydroxyphenol + S-Adenosyl-L-methionine <=> 2-Polyprenyl-6-methoxyphenol + S-Adenosyl-L-homocysteine | 2-Polyprenyl-6-hydroxyphenol + S-Adenosyl-L-methionine <-> 2-Polyprenyl-6-methoxyphenol + S-Adenosyl-L-homocysteine | inside | 2.1.1.222 | TGME49_266850 | -
R04963__in: Decanoyl-[acp] + Malonyl-[acyl-carrier protein] <=> 3-Oxododecanoyl-[acp] + CO2 + Acyl-carrier protein | Decanoyl-[acp] + Malonyl-[acyl-carrier protein] <-> Acyl-carrier protein + 3-Oxododecanoyl-[acp] + CO2 | inside | 2.3.1.179, 2.3.1.86, 2.3.1.85, 2.3.1.41 | TGME49_293590 | -
R10115__in: Malonyl-[acp] methyl ester + Malonyl-[acyl-carrier protein] <=> 3-Ketoglutaryl-[acp] methyl ester + CO2 + Acyl-carrier protein | Malonyl-[acp] methyl ester + Malonyl-[acyl-carrier protein] <-> Acyl-carrier protein + 3-Ketoglutaryl-[acp] methyl ester + CO2 | inside | 2.3.1.179, 2.3.1.41 | TGME49_293590 | -
R04960__in: Octanoyl-[acp] + Malonyl-[acyl-carrier protein] <=> 3-Oxodecanoyl-[acp] + CO2 + Acyl-carrier protein | Malonyl-[acyl-carrier protein] + Octanoyl-[acp] <-> Acyl-carrier protein + CO2 + 3-Oxodecanoyl-[acp] | inside | 2.3.1.179, 2.3.1.86, 2.3.1.85, 2.3.1.41 | TGME49_293590 | -
R04534__in: (3R)-3-Hydroxydecanoyl-[acyl-carrier protein] + NADP+ <=> 3-Oxodecanoyl-[acp] + NADPH | NADP+ + (3R)-3-Hydroxydecanoyl-[acyl-carrier protein] <-> NADPH + 3-Oxodecanoyl-[acp] | inside | 1.1.1.100, 2.3.1.86, 2.3.1.85 | TGME49_217740 | -
R10116__in: 3-Ketoglutaryl-[acp] methyl ester + NADPH + H+ <=> 3-Hydroxyglutaryl-[acp] methyl ester + NADP+ | H+ + 3-Ketoglutaryl-[acp] methyl ester + NADPH <-> NADP+ + 3-Hydroxyglutaryl-[acp] methyl ester | inside | 1.1.1.100 | TGME49_217740 | -
R10117__in: 3-Hydroxyglutaryl-[acp] methyl ester <=> Enoylglutaryl-[acp] methyl ester + H2O | 3-Hydroxyglutaryl-[acp] methyl ester <-> H2O + Enoylglutaryl-[acp] methyl ester | inside | 4.2.1.59 | TGME49_321570 | -
R04964__in: (R)-3-Hydroxydodecanoyl-[acp] + NADP+ <=> 3-Oxododecanoyl-[acp] + NADPH + H+ | NADP+ + (R)-3-Hydroxydodecanoyl-[acp] <-> 3-Oxododecanoyl-[acp] + H+ + NADPH | inside | 1.1.1.100, 2.3.1.86, 2.3.1.85 | TGME49_217740 | -
R02767__in: (3R)-3-Hydroxyacyl-[acyl-carrier protein] + NADP+ <=> 3-Oxoacyl-[acyl-carrier protein] + NADPH + H+ | NADP+ + (3R)-3-Hydroxyacyl-[acyl-carrier protein] <-> H+ + NADPH + 3-Oxoacyl-[acyl-carrier protein] | inside | 1.1.1.100 | TGME49_269120 or TGME49_313050 or TGME49_269400 or TGME49_326200 or TGME49_217740 | -
R04536__in: (3R)-3-Hydroxyoctanoyl-[acyl-carrier protein] + NADP+ <=> 3-Oxooctanoyl-[acp] + NADPH + H+ | NADP+ + (3R)-3-Hydroxyoctanoyl-[acyl-carrier protein] <-> 3-Oxooctanoyl-[acp] + H+ + NADPH | inside | 1.1.1.100, 2.3.1.86, 2.3.1.85 | TGME49_217740 | -
R04566__in: (3R)-3-Hydroxytetradecanoyl-[acyl-carrier protein] + NADP+ <=> 3-Oxotetradecanoyl-[acp] + NADPH + H+ | NADP+ + (3R)-3-Hydroxytetradecanoyl-[acyl-carrier protein] <-> H+ + NADPH + 3-Oxotetradecanoyl-[acp] | inside | 1.1.1.100, 2.3.1.86, 2.3.1.85 | TGME49_217740 | -
R10120__in: 3-Ketopimeloyl-[acp] methyl ester + NADPH + H+ <=> 3-Hydroxypimeloyl-[acp] methyl ester + NADP+ | 3-Ketopimeloyl-[acp] methyl ester + H+ + NADPH <-> NADP+ + 3-Hydroxypimeloyl-[acp] methyl ester | inside | 1.1.1.100 | TGME49_217740 | -
R10121__in: 3-Hydroxypimeloyl-[acp] methyl ester <=> Enoylpimeloyl-[acp] methyl ester + H2O | 3-Hydroxypimeloyl-[acp] methyl ester <-> H2O + Enoylpimeloyl-[acp] methyl ester | inside | 4.2.1.59 | TGME49_321570 | -
R12424__in: [Glycine cleavage system H]-N6-octanoyl-L-lysine + [Fe-S] cluster scaffold protein carrying a [4Fe-4S]2+ cluster + 2 S-Adenosyl-L-methionine + 2 Reduced [2Fe-2S] ferredoxin + 8 H+ <=> Dihydrolipoylprotein + [Fe-S] cluster scaffold protein + 2 Hydrogen sulfide + 4 Fe2+ + 2 L-Methionine + 2 5'-Deoxyadenosine + 2 Oxidized [2Fe-2S] ferredoxin | 2 Reduced [2Fe-2S] ferredoxin + 8 H+ + 2 S-Adenosyl-L-methionine + [Glycine cleavage system H]-N6-octanoyl-L-lysine + [Fe-S] cluster scaffold protein carrying a [4Fe-4S]2+ cluster <-> [Fe-S] cluster scaffold protein + 2 L-Methionine + 2 Hydrogen sulfide + Dihydrolipoylprotein + 4 Fe2+ + 2 Oxidized [2Fe-2S] ferredoxin + 2 5'-Deoxyadenosine | inside | 2.8.1.8 | LIPA [TGME49_226400] | -
R00177__in: Orthophosphate + Diphosphate + S-Adenosyl-L-methionine <=> ATP + L-Methionine + H2O | Diphosphate + S-Adenosyl-L-methionine + Orthophosphate <-> H2O + L-Methionine + ATP | inside | 2.5.1.6 | TGME49_240690 | -
R12423__in: [Lipoyl-carrier protein E2]-N6-octanoyl-L-lysine + [Fe-S] cluster scaffold protein carrying a [4Fe-4S]2+ cluster + 2 S-Adenosyl-L-methionine + 2 Reduced [2Fe-2S] ferredoxin + 8 H+ <=> Enzyme N6-(dihydrolipoyl)lysine + [Fe-S] cluster scaffold protein + 2 Hydrogen sulfide + 4 Fe2+ + 2 L-Methionine + 2 5'-Deoxyadenosine + 2 Oxidized [2Fe-2S] ferredoxin | 2 Reduced [2Fe-2S] ferredoxin + 8 H+ + 2 S-Adenosyl-L-methionine + [Lipoyl-carrier protein E2]-N6-octanoyl-L-lysine + [Fe-S] cluster scaffold protein carrying a [4Fe-4S]2+ cluster <-> [Fe-S] cluster scaffold protein + Enzyme N6-(dihydrolipoyl)lysine + 2 L-Methionine + 2 Hydrogen sulfide + 4 Fe2+ + 2 Oxidized [2Fe-2S] ferredoxin + 2 5'-Deoxyadenosine | inside | 2.8.1.8 | LIPA [TGME49_226400] | -
R07274__in: O-Phospho-L-serine + Hydrogen sulfide <=> L-Cysteine + Orthophosphate | Hydrogen sulfide + O-Phospho-L-serine <-> L-Cysteine + Orthophosphate | inside | 2.5.1.65, 2.5.1.47 | TGME49_278910 | -
R00893__in: L-Cysteine + Oxygen <=> 3-Sulfino-L-alanine | Oxygen + L-Cysteine <-> 3-Sulfino-L-alanine | inside | 1.13.11.20 | TGME49_244406 or TGME49_244412 | -